S70_minglc_871_04-11-2021 (andreas-wagner-uzh/community-assembly-2022): Aminobenzoate degradation
Organism: an organism or community that the file does not name
7 reactions.
The model file names no subsystems; reactions are grouped by the subsystem or pathway that their identifiers have in BiGG, VMH, KEGG or MetaCyc, so a group may be only a fragment of its pathway.

1. (S)-2-Hydroxy-2-(4-hydroxyphenyl)acetate:oxygen 1-oxidoreductase
   O2 + (S)-4-Hydroxymandelate ⇌ CO2 + H2O2 + p-Hydroxybenzaldehyde  (cytosol)

2. rxn07626
   H2O + Terephthalate ⇌ Benzoate + H2CO3  (cytosol)

3. rxn04667
   H2O + p-Aminophenol → NH3 + 2 H+ + Chinone  (cytosol)

4. Anthranilate:CoA ligase (AMP-forming)
   ATP + CoA + anth → PPi + AMP + Anthranilyl-CoA  (cytosol)

5. 4-Hydroxybenzoate carboxy-lyase
   CO2 + Phenol → 4hbz  (cytosol)

6. rxn03705
   O2 + o-Aminophenol → 2-Aminomuconate semialdehyde  (cytosol)

7. rxn07514
   O2 + 2 H+ + Aniline → NH3 + Catechol  (cytosol)